AGORA2 Rothia dentocariosa ATCC 17931: Beta-alanine metabolism
Organism: Rothia dentocariosa ATCC 17931
3 reactions and 3 genes.

- 4-Aminobutanal + H2O + NAD+ => 4-Aminobutanoate + 2 H+ + NADH in the cytosol. Aminobutyraldehyde Dehydrogenase (EC 1.2.1.-, 1.2.1.19, 1.2.1.3), encoded by g.3274.peg.773 or g.3274.peg.416 or g.3274.peg.1917.
- 4-Aminobutanal + H2O + NADP+ <=> 4-Aminobutanoate + 2 H+ + NADPH in the cytosol. 4-Aminobutyraldehyde:nad[c]+ oxidoreductase (EC 1.2.1.3), encoded by g.3274.peg.773.
- beta-Aminopropion aldehyde + H2O + NAD+ => beta-alanine + 2 H+ + NADH in the cytosol. Beta-Aminopropion Aldehyde:NAD+ Oxidoreductase, encoded by g.3274.peg.773.